Fructose and mannose metabolism in an organism or community that the file does not name
Subsystem of BIN_10_SEED_model (joshamilton/Hamilton_acI_2017), a genome-scale metabolic model of an organism or community that the file does not name. It holds 3 reactions and 4 genes.
The model file names no subsystems; reactions are grouped by the subsystem or pathway that their identifiers have in BiGG, VMH, KEGG or MetaCyc, so a group may be only a fragment of its pathway.

1. D-Mannose 6-phosphate 1,6-phosphomutase (rxn01329_c0), EC 5.4.2.8
   D-mannose-6-phosphate <-> D-Mannose1-phosphate  (cytosol_0)
   Genes: BIN_10_CDS_1847 or BIN_10_CDS_1627

2. GDP:D-mannose-1-phosphate guanylyltransferase (rxn00640_c0), EC 2.7.7.22
   D-Mannose1-phosphate + GDP <-> H+ + Phosphate + GDP-mannose  (cytosol_0)
   Genes: BIN_10_CDS_1709

3. L-Rhamnulose-1-phosphate lactaldehyde-lyase (rxn01621_c0), EC 4.1.2.19
   L-Rhamnulose 1-phosphate <-> L-Lactaldehyde + Glycerone-phosphate  (cytosol_0)
   Genes: BIN_10_CDS_1633 and BIN_10_CDS_1633